De Novo Triacylglycerol Biosynthesis TG(20:0/20:3(8Z,11Z,14Z)/22:4(7Z,10Z,13Z,16Z)) (SMP0076251, PW077267)

Organism: Bos taurus
Category: Metabolic
Propagated by homology from PW034746

Description
A triglyceride (TG, triacylglycerol, TAG, or triacylglyceride) is an ester derived from glycerol and three fatty acids. Triglycerides are the main constituents of body fat in humans and other animals, as well as vegetable fat. They are also present in the blood to enable the bidirectional transference of adipose fat and blood glucose from the liver, and are a major component of human skin oils (Wikipedia). De novo biosynthesis of triglycerides is also known as the phosphatidic acid pathway, and it is mainly associated with the liver and adipose tissue. All membrane-localized enzymes are coloured dark green in the image. First, dihydroxyacetone phosphate (or glycerone phosphate) from glycolysis is used by the cytosolic enzyme glycerol-3-phosphate dehydrogenase [NAD(+)] to synthesize sn-glycerol 3-phosphate. Second, the mitochondrial outer membrane enzyme glycerol-3-phosphate acyltransferase esterifies an acyl-group to the sn-1 position of sn-glycerol 3-phosphate to form 1-acyl-sn-glycerol 3-phosphate (lysophosphatidic acid or LPA). The next three steps are localized to the endoplasmic reticulum membrane. The enzyme 1-acyl-sn-glycerol-3-phosphate acyltransferase converts LPA into phosphatidic acid (1,2-diacyl-sn-glycerol 3-phosphate) by esterifying an acyl-group to the sn-2 position of the glycerol backbone. Next, magnesium-dependent phosphatidate phosphatase catalyzes the conversion of phosphatidic acid into diacylglycerol. Last, the enzyme diacylglycerol O-acyltransferase synthesizes triacylglycerol from diacylglycerol and a fatty acyl-CoA.

Reactions
1. NADH + Dihydroxyacetone phosphate + Hydrogen Ion => NAD + Glycerol 3-phosphate; catalyst: Glycerol-3-phosphate dehydrogenase [NAD(+)], cytoplasmic (GPD1)
2. Eicosanoyl-CoA + Glycerol 3-phosphate => Coenzyme A + LPA(20:0/0:0); catalyst: Dihydroxyacetone phosphate acyltransferase (GNPAT)
3. Transport: LPA(20:0/0:0) [Mitochondrial Outer Membrane] => LPA(20:0/0:0) [Endoplasmic Reticulum Membrane]
4. LPA(20:0/0:0) + Dihomo-gamma-Linolenoyl-CoA => Coenzyme A + PA(20:0/20:3(8Z,11Z,14Z)); catalyst: 1-acyl-sn-glycerol-3-phosphate acyltransferase alpha (AGPAT1)
5. Water + PA(20:0/20:3(8Z,11Z,14Z)) => DG(20:0/20:3(8Z,11Z,14Z)/0:0) + Phosphate; catalyst: Lipin 1 (LPIN1)
6. DG(20:0/20:3(8Z,11Z,14Z)/0:0) + Adrenoyl-CoA => Coenzyme A + TG(20:0/20:3(8Z,11Z,14Z)/22:4(7Z,10Z,13Z,16Z)); catalyst: Diacylglycerol O-acyltransferase 1 (DGAT1)

Linked pathways
Glycolysis via Dihydroxyacetone phosphate

Proteins
Glycerol-3-phosphate dehydrogenase [NAD(+)], cytoplasmic (GPD1, Q5EA88); Dihydroxyacetone phosphate acyltransferase (GNPAT, A4IF87); Lipin 1 (LPIN1, E1BPE8); Diacylglycerol O-acyltransferase 1 (DGAT1, Q8MK44); 1-acyl-sn-glycerol-3-phosphate acyltransferase alpha (AGPAT1, Q95JH2)

Metabolites
Adrenoyl-CoA; Coenzyme A; DG(20:0/20:3(8Z,11Z,14Z)/0:0); Dihomo-gamma-Linolenoyl-CoA; Dihydroxyacetone phosphate; Eicosanoyl-CoA; Glycerol 3-phosphate; Hydrogen Ion; LPA(20:0/0:0); NAD; NADH; PA(20:0/20:3(8Z,11Z,14Z)); Phosphate; TG(20:0/20:3(8Z,11Z,14Z)/22:4(7Z,10Z,13Z,16Z)); Water

References
PMID 8944226